One subsystem of ccme_p (ZOROLOLO/Chroococcidiopsis_GEM), a genome-scale metabolic model of an organism or community that the file does not name: 14 reactions and 11 genes.

1. CTP: 2-C-Methyl-D-erythritol 4-phosphate cytidylyltransferase, EC 2.7.7.60
   CTP + 2-C-methyl-D-erythritol4-phosphate <=> PPi + 4--cytidine5-diphospho-2-C-methyl-D-erythritol  (cytosol)
   Genes: NZ_CP083761_1_242
   KEGG R05633; MetaNetX MNXR96807

2. ATP:4-(Cytidine 5'-diphospho)-2-C-methyl-D-erythritol 2-phosphotransferase, EC 2.7.1.148
   ATP + 4--cytidine5-diphospho-2-C-methyl-D-erythritol => H+ + ADP + 2-phospho-4--cytidine5-diphospho-2-C-methyl-D-erythritol  (cytosol)
   Genes: NZ_CP083761_1_2937
   KEGG R05634; MetaNetX MNXR96558

3. 2-Phospho-4-(cytidine 5'-diphospho)-2-C-methyl-D-erythritol CMP-lyase (cyclizing), EC 4.6.1.12
   2-phospho-4--cytidine5-diphospho-2-C-methyl-D-erythritol => CMP + 2-C-methyl-D-erythritol2-4-cyclodiphosphate  (cytosol)
   Genes: NZ_CP083761_1_309
   KEGG R05637; MetaNetX MNXR101424

4. 2C-methyl-D-erythritol 2,4 cyclodiphosphate dehydratase, EC 1.17.7.3
   H+ + NADH + 2-C-methyl-D-erythritol2-4-cyclodiphosphate => H2O + NAD + 1-Hydroxy-2-methyl-2-butenyl 4-diphosphate  (cytosol)
   Genes: NZ_CP083761_1_4627

5. isopentenyl-diphosphate:NAD(P)+ oxidoreductase, EC 1.17.7.4
   H+ + NADPH + 1-Hydroxy-2-methyl-2-butenyl 4-diphosphate => H2O + NADP + Isopentenyldiphosphate  (cytosol)
   Genes: NZ_CP083761_1_5105

6. Isopentenyl-diphosphate delta3-delta2-isomerase, EC 5.3.3.2
   Isopentenyldiphosphate <=> DMAPP  (cytosol)
   Genes: NZ_CP083761_1_4715
   KEGG R01123; MetaNetX MNXR100796

7. 1-hydroxy-2-methyl-2-(E)-butenyl 4-diphosphate reductase (dmpp), EC 1.17.7.4
   H2O + NAD + DMAPP => H+ + NADH + 1-Hydroxy-2-methyl-2-butenyl 4-diphosphate  (cytosol)
   Genes: NZ_CP083761_1_5105

8. dimethyallyl diphosphate:NADP+ oxidoreductase, EC 1.17.7.4
   H+ + NADPH + 1-Hydroxy-2-methyl-2-butenyl 4-diphosphate => H2O + NADP + DMAPP  (cytosol)
   Genes: NZ_CP083761_1_5105

9. isopentenyl-diphosphate:NAD+ oxidoreductase, EC 1.17.7.4
   H+ + NADH + 1-Hydroxy-2-methyl-2-butenyl 4-diphosphate => H2O + NAD + Isopentenyldiphosphate  (cytosol)
   Genes: NZ_CP083761_1_5105

10. (E)-4-hydroxy-3-methylbut-2-enyl-diphosphate synthase, EC 1.17.7.1
   2 H+ + 2-C-methyl-D-erythritol2-4-cyclodiphosphate + 2 Reducedferredoxin => H2O + 1-Hydroxy-2-methyl-2-butenyl 4-diphosphate + 2 Oxidizedferredoxin  (cytosol)
   Genes: NZ_CP083761_1_4627

11. 1-Deoxy-D-xylulose-5-phosphate pyruvate-lyase (carboxylating), EC 2.2.1.7
   H+ + Pyruvate + Glyceraldehyde3-phosphate => CO2 + 1-deoxy-D-xylulose5-phosphate  (cytosol)
   Genes: NZ_CP083761_1_968
   KEGG R05636; MetaNetX MNXR97831

12. 1-Deoxy-D-xylulose-5-phosphate isomeroreductase, EC 1.1.1.267
   NADP + 2-C-methyl-D-erythritol4-phosphate <=> H+ + NADPH + 1-deoxy-D-xylulose5-phosphate  (cytosol)
   Genes: NZ_CP083761_1_2298 or NZ_CP083761_1_4487 or NZ_CP083761_1_513
   KEGG R05688; MetaNetX MNXR97830

13. dTDP-4-amino-4,6-dideoxy-D-glucose acetyltransferase, EC 2.3.1.39
   Acetyl-CoA + dTDP-4-amino-4,6-dideoxy-D-galactose => H+ + CoA + dTDP-4-acetamido-4,6-dideoxy-D-galactose  (cytosol)
   Genes: NZ_CP083761_1_309 or NZ_CP083761_1_5164
   KEGG R10142; MetaNetX MNXR104757

14. Isopentenyl phosphate isomerase, EC 5.3.3.2
   Isopentenyl phosphate <=> DMAP  (cytosol)
   Genes: NZ_CP083761_1_4715

Subsystem: methylerythritol phosphate pathway I